Nitrogen metabolism - Acinetobacter baumannii AB0057
KEGG pathway abn00910
Organism: Acinetobacter baumannii AB0057 (Prokaryotes > Bacteria > other Gammaproteobacteria > Acinetobacter)
The steps and any description are KEGG's general ones. This genome's genes are matched to them by orthology.
Class: Metabolism > Energy metabolism

Assimilatory nitrate reduction, nitrate => ammonia (module M00531, partly present)
1) Nitrate <=> Nitrite. Nitrite + Acceptor + H2O <=> Nitrate + Reduced acceptor (R00798, EC 1.7.99.-). Catalysed by assimilatory nitrate reductase catalytic subunit: AB57_2351.
2) Nitrite => Ammonia. Ammonia + 3 NAD+ + 2 H2O <=> Nitrite + 3 NADH + 3 H+ (R00787, EC 1.7.1.15, 1.7.1.4). Catalysed by nitrite reductase (NADH) large subunit: AB57_2353; nitrite reductase [NAD(P)H] large subunit: AB57_2352. Alternatively: Ammonia + 3 NADP+ + 2 H2O <=> Nitrite + 3 NADPH + 3 H+ (R00789, EC 1.7.1.4). Catalysed by nitrite reductase [NAD(P)H] large subunit: AB57_2352.

Further reactions
Ammonia => L-Glutamine. ATP + L-Glutamate + Ammonia <=> ADP + Orthophosphate + L-Glutamine (R00253, EC 6.3.1.2). Catalysed by glutamine synthetase: AB57_2783.
L-Glutamate <=> Ammonia. L-Glutamate + NAD+ + H2O <=> 2-Oxoglutarate + Ammonia + NADH + H+ (R00243, EC 1.4.1.3). Catalysed by glutamate dehydrogenase (NAD(P)+): AB57_3588.
L-Glutamate <=> Ammonia. L-Glutamate + NADP+ + H2O <=> 2-Oxoglutarate + Ammonia + NADPH + H+ (R00248, EC 1.4.1.13, 1.4.1.3, 1.4.1.4). Catalysed by glutamate dehydrogenase (NAD(P)+): AB57_3588; glutamate dehydrogenase (NADP+): AB57_1107; glutamate synthase (NADPH) large chain: AB57_3640; glutamate synthase (NADPH) small chain: AB57_3639.
L-Glutamine => L-Glutamate. 2 L-Glutamate + NADP+ <=> L-Glutamine + 2-Oxoglutarate + NADPH + H+ (R00114, EC 1.4.1.13). Catalysed by glutamate synthase (NADPH) large chain: AB57_3640; glutamate synthase (NADPH) small chain: AB57_3639.
CO2 => HCO3-. HCO3- + H+ <=> CO2 + H2O (R10092, EC 4.2.1.1). Catalysed by carbonic anhydrase: AB57_3675, AB57_1063.
2-Nitropropane => Nitrite. Ethylnitronate + Oxygen + Reduced FMN <=> Acetaldehyde + Nitrite + FMN + H2O (R00025, EC 1.13.12.16). Catalysed by nitronate monooxygenase: AB57_2936.

Other genes on the map
AB57_2759: MFS transporter [K02575]
